Purine synthesis in Streptococcus agalactiae MRI Z1 038
Subsystem of AGORA2 Streptococcus agalactiae MRI Z1 038, a genome-scale metabolic model of Streptococcus agalactiae MRI Z1 038, version 2.01. It holds 11 reactions and 15 genes.

- N6-(1,2-Dicarboxyethyl)-AMP <-> AMP + Fumarate in the cytosol. adenylsuccinate lyase (EC 4.3.2.2), encoded by (SAG0145_RS214215 or WP_000572890.1) or (SAG0145_RS214215 or WP_000572890.1).
- (S)-2-[5-Amino-1-(5-phospho-D-ribosyl)imidazole-4-carboxamido]succinate <-> 5-Amino-1-(5-Phospho-D-ribosyl)imidazole-4-carboxamide + Fumarate in the cytosol. adenylosuccinate lyase (EC 4.3.2.2), encoded by (SAG0145_RS214215 or WP_000572890.1) or (SAG0145_RS214215 or WP_000572890.1).
- 10-Formyltetrahydrofolate + 5-Amino-1-(5-Phospho-D-ribosyl)imidazole-4-carboxamide <-> 5-Formamido-1-(5-phospho-D-ribosyl)imidazole-4-carboxamide + 5,6,7,8-Tetrahydrofolate in the cytosol. Phosphoribosylaminoimidazolecarboxamide Formyltransferase (EC 2.1.2.3), encoded by SAG0145_RS214130 and SAG0145_RS214130.
- H2O + IMP <-> 5-Formamido-1-(5-phospho-D-ribosyl)imidazole-4-carboxamide in the cytosol. IMP Cyclohydrolase (EC 2.1.2.3, 3.5.4.10), encoded by SAG0145_RS214130 and SAG0145_RS214130.
- L-glutamine + H2O + 5-Phospho-alpha-D-ribose 1-diphosphate -> L-glutamate + Diphosphate + 5-Phospho-beta-D-ribosylamine in the cytosol. Glutamine Phosphoribosyldiphosphate Amidotransferase (EC 2.4.2.14), encoded by SAG0145_RS214110 or WP_000220672.1.
- ATP + Glycine + 5-Phospho-beta-D-ribosylamine -> ADP + N1-(5-Phospho-D-ribosyl)glycinamide + H+ + phosphate in the cytosol. phosphoribosylglycinamide synthetase (EC 6.3.4.13), encoded by WP_000772174.1 or SAG0145_RS214195.
- 10-Formyltetrahydrofolate + N1-(5-Phospho-D-ribosyl)glycinamide -> N2-Formyl-N1-(5-phospho-D-ribosyl)glycinamide + H+ + 5,6,7,8-Tetrahydrofolate in the cytosol. phosphoribosylglycinamide formyltransferase, irreversible (EC 2.1.2.2), encoded by (WP_000685111.1 or SAG0145_RS214120) or (WP_000685111.1 or SAG0145_RS214120).
- ATP + N2-Formyl-N1-(5-phospho-D-ribosyl)glycinamide + L-glutamine + H2O -> ADP + 2-(Formamido)-N1-(5-phospho-D-ribosyl)acetamidine + L-glutamate + H+ + phosphate in the cytosol. Phosphoribosylformylglycinamidine Synthase (EC 6.3.5.3), encoded by unknown gene and SAG0145_RS214105 and SAG0145_RS214105.
- ATP + 2-(Formamido)-N1-(5-phospho-D-ribosyl)acetamidine -> ADP + 5-amino-1-(5-phospho-D-ribosyl)imidazole + 2 H+ + phosphate in the cytosol. phosphoribosylaminoimidazole synthase (EC 6.3.3.1), encoded by (WP_001291325.1 or SAG0145_RS214115) or (WP_001291325.1 or SAG0145_RS214115).
- 5-amino-1-(5-phospho-D-ribosyl)imidazole + ATP + Bicarbonate -> 5-amino-1-(5-phospho-D-ribosyl)imidazole-4-carboxylate + ADP + H+ + phosphate in the cytosol. Phosphoribosylaminoimidazole carboxylase (EC 4.1.1.21), encoded by SAG0145_RS214205 and SAG0145_RS214200.
- 5-amino-1-(5-phospho-D-ribosyl)imidazole-4-carboxylate + L-aspartate + ATP -> (S)-2-[5-Amino-1-(5-phospho-D-ribosyl)imidazole-4-carboxamido]succinate + ADP + H+ + phosphate in the cytosol. phosphoribosylaminoimidazolesuccinocarboxamide synthase (EC 6.3.2.6), encoded by SAG0145_RS214100 or (SAG0145_RS214115 or WP_001291325.1).